916.0 (lanl/friendlyNets): Alanine, aspartate and glutamate metabolism
Organism: Nitrosomonas eutropha
15 reactions and 22 genes.
The model file names no subsystems; reactions are grouped by the subsystem or pathway that their identifiers have in BiGG, VMH, KEGG or MetaCyc, so a group may be only a fragment of its pathway.

- O2 + H2O + L-Aspartate -> NH3 + H2O2 + Oxaloacetate in the cytosol. L-Aspartic acid:oxygen oxidoreductase (deaminating) (EC 1.4.3.16, 1.4.3.2), encoded by SFU34731.1.
- 2-Oxoglutarate + L-Aspartate <-> L-Glutamate + Oxaloacetate in the cytosol. L-Aspartate:2-oxoglutarate aminotransferase (EC 2.6.1.1), encoded by SFU43633.1 or SFU27722.1.
- 2-Oxoglutarate + L-Alanine <-> Pyruvate + L-Glutamate in the cytosol. L-Alanine:2-oxoglutarate aminotransferase (EC 2.6.1.2), encoded by SFU76628.1.
- L-Alanine + Glyoxalate <-> Pyruvate + Glycine in the cytosol. L-Alanine:glyoxylate aminotransferase (EC 2.6.1.44), encoded by SFU68759.1.
- H2O + NAD + L-Alanine <-> NADH + NH3 + Pyruvate + H+ in the cytosol. L-Alanine:NAD+ oxidoreductase (deaminating) (EC 1.4.1.1), encoded by SFU68508.1.
- L-Glutamine + D-fructose-6-phosphate <-> L-Glutamate + D-Glucosamine phosphate in the cytosol. L-glutamine:D-fructose-6-phosphate isomerase (deaminating) (EC 2.6.1.16), encoded by SFU67600.1.
- ATP + NH3 + L-Glutamate -> ADP + Phosphate + L-Glutamine + H+ in the cytosol. L-Glutamate:ammonia ligase (ADP-forming) (EC 6.3.1.2), encoded by SFU40709.1.
- L-Glutamine + H2O + ATP + L-Aspartate -> L-Asparagine + PPi + AMP + L-Glutamate + 2 H+ in the cytosol. L-aspartate:L-glutamine amido-ligase (AMP-forming) (EC 6.3.5.4), encoded by SFU51705.1 or SFU42254.1 or SFU51533.1 or SFU76353.1.
- H2O + NADP + L-Glutamate <-> NADPH + NH3 + 2-Oxoglutarate + H+ in the cytosol. L-Glutamate:NADP+ oxidoreductase (deaminating) (EC 1.4.1.3, 1.4.1.4), encoded by SFU65407.1 or SFU40289.1 or SFU66011.1.
- NADP + 2 L-Glutamate <-> NADPH + 2-Oxoglutarate + L-Glutamine + H+ in the cytosol. L-Glutamate:NADP+ oxidoreductase (transaminating) (EC 1.4.1.13), encoded by SFU40289.1 and SFU66011.1.
- H2O + L-Glutamine -> NH3 + L-Glutamate in the cytosol. L-Glutamine amidohydrolase (EC 3.5.1.2, 3.5.1.38, 6.3.5.4), encoded by SFU34799.1 or SFU64594.1 or SFU64577.1.
- H2O + NAD + 4-Oxobutanoate -> NADH + Succinate + 2 H+ in the cytosol. Succinate-semialdehyde:NAD+ oxidoreductase (EC 1.2.1.16, 1.2.1.24), encoded by SFU65943.1.
- H2O + 2 ATP + CO2 + NH3 -> Carbamoylphosphate + 2 ADP + Phosphate + 3 H+ in the cytosol. Carbon-dioxide:ammonia ligase (ADP-forming,carbamate-phosphorylating) (EC 6.3.4.16, 6.3.4.16-), encoded by SFU61294.1.
- Citrulline + ATP + L-Aspartate -> PPi + AMP + 2 H+ + L-Argininosuccinate in the cytosol. L-Citrulline:L-aspartate ligase (AMP-forming) (EC 6.3.4.5), encoded by SFU71546.1.
- L-Argininosuccinate <-> L-Arginine + Fumarate in the cytosol. 2-(Nomega-L-arginino)succinate arginine-lyase (fumarate-forming) (EC 4.3.2.1), encoded by SFU31298.1.

Genes: SFU34731.1, SFU51705.1, SFU42254.1, SFU51533.1, SFU76353.1, SFU76628.1, SFU31298.1, SFU68759.1, SFU67600.1, SFU65943.1, SFU40709.1, SFU61294.1, SFU34799.1, SFU64594.1, SFU64577.1, SFU65407.1, SFU40289.1, SFU66011.1, SFU68508.1, SFU43633.1, SFU27722.1, SFU71546.1